# Arginine biosynthesis - Bradyrhizobium sp. I71
KEGG pathway brai00220
Organism: Bradyrhizobium sp. I71 (Prokaryotes > Bacteria > Alphaproteobacteria > Bradyrhizobium)
Derived from the reference map by orthology, which does not show that the pathway is active here.
Only part of this genome's gene assignments is listed here.
Class: Metabolism > Amino acid metabolism

[Arginine biosynthesis, ornithine => arginine (module M00844, complete in this genome)]
(1) Carbamoyl phosphate + L-Ornithine => L-Citrulline. Carbamoyl phosphate + L-Ornithine <=> Orthophosphate + L-Citrulline (R01398, EC 2.1.3.3). Catalysed by ornithine carbamoyltransferase: argF (FJV43_14585).
(2) L-Citrulline + L-Aspartate => N-(L-Arginino)succinate. ATP + L-Citrulline + L-Aspartate <=> AMP + Diphosphate + N-(L-Arginino)succinate (R01954, EC 6.3.4.5). Catalysed by argininosuccinate synthase: argG (FJV43_17355).
(3) N-(L-Arginino)succinate => L-Arginine + Fumarate. N-(L-Arginino)succinate <=> Fumarate + L-Arginine (R01086, EC 4.3.2.1). Catalysed by argininosuccinate lyase: argH (FJV43_21335).

[Further reactions]
  N-Acetyl-L-glutamate => N-Acetyl-L-glutamate 5-phosphate. ATP + N-Acetyl-L-glutamate <=> ADP + N-Acetyl-L-glutamate 5-phosphate (R02649, EC 2.7.2.8). Catalysed by acetylglutamate kinase: argB (FJV43_14140).
  N-Acetyl-L-citrulline => L-Citrulline. N-Acetyl-L-citrulline + H2O <=> Acetate + L-Citrulline (R09107, EC 3.5.1.16). Catalysed by acetylornithine deacetylase: argE (FJV43_02970).
  L-Glutamine => Carbamoyl phosphate. 2 ATP + L-Glutamine + HCO3- + H2O <=> 2 ADP + Orthophosphate + L-Glutamate + Carbamoyl phosphate (R00575, EC 6.3.5.5). Catalysed by carbamoyl-phosphate synthase large subunit: carB (FJV43_23110); carbamoyl-phosphate synthase small subunit: carA (FJV43_23145).
  N-Acetylornithine => L-Ornithine. N-Acetylornithine + H2O <=> Acetate + L-Ornithine (R00669, EC 3.5.1.16). Catalysed by acetylornithine deacetylase: argE.
  L-Arginine => L-Ornithine + Urea. L-Arginine + H2O <=> L-Ornithine + Urea (R00551, EC 3.5.3.1). Catalysed by arginase: rocF (FJV43_06485).
  L-Arginine <=> L-Citrulline. L-Arginine + H2O <=> L-Citrulline + Ammonia (R00552, EC 3.5.3.6). Catalysed by arginine deiminase: arcA (FJV43_07895).
  L-Glutamine => Ammonia. L-Glutamine + H2O <=> L-Glutamate + Ammonia (R00256, EC 3.5.1.2, 6.3.5.5). Catalysed by glutaminase: glsA (FJV43_32765), glsA (FJV43_36860); carbamoyl-phosphate synthase large subunit: carB; carbamoyl-phosphate synthase small subunit: carA; phosphoribosylformylglycinamidine synthase subunit PurQ / glutaminase: purQ (FJV43_04685).
  Urea-1-carboxylate => CO2. Urea-1-carboxylate + H2O <=> 2 CO2 + 2 Ammonia (R00005, EC 3.5.1.54). Catalysed by allophanate hydrolase: atzF (FJV43_14830).
  Urea => Ammonia + HCO3-. Urea + 2 H2O <=> HCO3- + 2 Ammonia (R13420, EC 3.5.1.5). Catalysed by urease subunit alpha: ureC (FJV43_12335), ureC (FJV43_31120); urease subunit gamma/beta: ureB (FJV43_31115).

[Modules complete in this genome]
  Ornithine biosynthesis, glutamate => ornithine (M00028)
  Arginine biosynthesis, ornithine => arginine (M00844)
